A KEGG organism pathway
Organism: Gordonia sp. X0973 (Prokaryotes > Bacteria > Actinomycetota > Gordonia)
Genes are placed on KEGG's reference pathway by orthology. The organism may not use every step.
Only part of this genome's gene assignments is listed here.

[Genes]
  mnmA (HUN08_11860): tRNA-uridine 2-sulfurtransferase [K00566; EC 2.8.1.13]
  thiS (HUN08_02035): sulfur carrier protein [K03154]
  HUN08_06680: molybdenum cofactor biosynthesis protein MoaE [K03635; EC 2.8.1.12]
  moaA (HUN08_06710): GTP 3',8-cyclase [K03639; EC 4.1.99.22]
  moeZ (HUN08_13460): sulfur-carrier protein adenylyltransferase/sulfurtransferase [K21147; EC 2.7.7.80, 2.7.7.-, 2.8.1.11, 2.8.1.-]

Name of this pathway: Sulfur relay system - Gordonia sp. X0973
KEGG pathway goo04122
Class: Genetic Information Processing > Folding, sorting and degradation
